A KEGG organism pathway
Organism: Candidatus Vidania fulgoroideorum (Prokaryotes > Bacteria > Betaproteobacteria > Vidania)
Derived from the reference map by orthology, which does not show that the pathway is active here.
Only part of this genome's gene assignments is listed here.

## Reactions
* L-Aspartate => 4-Phospho-L-aspartate. ATP + L-Aspartate <=> ADP + 4-Phospho-L-aspartate (R00480, EC 2.7.2.4). Catalysed by aspartate kinase: C9I84_037.
* 4-Phospho-L-aspartate => L-Aspartate 4-semialdehyde. L-Aspartate 4-semialdehyde + Orthophosphate + NADP+ <=> 4-Phospho-L-aspartate + NADPH + H+ (R02291, EC 1.2.1.11). Catalysed by aspartate-semialdehyde dehydrogenase: C9I84_065.
* 2-Oxoglutarate => Succinyl-CoA. 2-Oxoglutarate + CoA + NAD+ <=> Succinyl-CoA + CO2 + NADH + H+ (R08549, EC 1.2.1.105). Catalysed by 2-oxoglutarate dehydrogenase E1 component: C9I84_025; dihydrolipoyl dehydrogenase: C9I84_023; 2-oxoglutarate dehydrogenase E2 component (dihydrolipoamide succinyltransferase): C9I84_024.
* 2-Oxoadipate => Glutaryl-CoA. 2-Oxoadipate + CoA + NAD+ <=> Glutaryl-CoA + CO2 + NADH + H+ (R01933, EC 1.2.1.-). Catalysed by dihydrolipoyl dehydrogenase: C9I84_023; 2-oxoglutarate dehydrogenase E2 component (dihydrolipoamide succinyltransferase): C9I84_024.
* Pyruvate => Acetyl-CoA. Pyruvate + CoA + NAD+ <=> Acetyl-CoA + CO2 + NADH + H+ (R00209, EC 1.2.1.104). Catalysed by dihydrolipoyl dehydrogenase: C9I84_023.
* 3-Methyl-2-oxobutanoic acid => 2-Methylpropanoyl-CoA. 3-Methyl-2-oxobutanoic acid + CoA + NAD+ <=> 2-Methylpropanoyl-CoA + CO2 + NADH + H+ (R01210, EC 1.2.1.25). Catalysed by dihydrolipoyl dehydrogenase: C9I84_023.
* (S)-3-Methyl-2-oxopentanoic acid => (S)-2-Methylbutanoyl-CoA. (S)-3-Methyl-2-oxopentanoic acid + CoA + NAD+ <=> (S)-2-Methylbutanoyl-CoA + CO2 + NADH + H+ (R03171, EC 1.2.1.25). Catalysed by dihydrolipoyl dehydrogenase: C9I84_023.
* 4-Methyl-2-oxopentanoate => 3-Methylbutanoyl-CoA. 4-Methyl-2-oxopentanoate + CoA + NAD+ <=> 3-Methylbutanoyl-CoA + CO2 + NADH + H+ (R01651, EC 1.2.1.25). Catalysed by dihydrolipoyl dehydrogenase: C9I84_023.

The pathway described above: 2-Oxocarboxylic acid metabolism - Candidatus Vidania fulgoroideorum
KEGG pathway vfg01210
Class: Pathway map
